Methionine Metabolism in an organism or community that the file does not name
Subsystem of ModelinRefCondition_hgbam_c (bgoli/cbmpy-dev), a genome-scale metabolic model of an organism or community that the file does not name. It holds 5 reactions.
The model file names no subsystems; reactions are grouped by the subsystem or pathway that their identifiers have in BiGG, VMH, KEGG or MetaCyc, so a group may be only a fragment of its pathway.

1. homoserine O-trans-acetylase (HSERTA), EC 2.3.1.31
   Acetyl-CoA + L-Homoserine => CoA + O Acetyl L homoserine  (cytosol)

2. adenosylhomocysteinase (AHCi), EC 3.3.1.1
   H2O + S-Adenosyl-L-homocysteine => Adenosine + L-Homocysteine  (cytosol)

3. methionine synthase irreversible (METS), EC 2.1.1.13
   L-Homocysteine + 5-Methyltetrahydrofolate => H+ + 5,6,7,8-Tetrahydrofolate + L-Methionine  (cytosol)

4. methionine adenosyltransferase (METAT), EC 2.5.1.6
   ATP + H2O + L-Methionine => Diphosphate + Phosphate + S-Adenosyl-L-methionine  (cytosol)

5. cystathionine b-lyase (CYSTL), EC 4.4.1.8
   H2O + L-Cystathionine => Pyruvate + L-Homocysteine + Ammonium  (cytosol)